One subsystem of AGORA2 Campylobacter coli H8, a genome-scale metabolic model of Campylobacter coli H8, version 2.01: 7 reactions and 9 genes.

1. 8-amino-7-oxononanoate synthase, EC 2.3.1.47
   L-alanine + H+ + Pimeloyl-CoA <-> 8-Amino-7-oxononanoate + CO2 + CoA  (cytosol)
   Genes: CCO93_RS05455 or WP_002783227.1
   MetaNetX MNXR733

2. adenosylmethionine-8-amino-7-oxononanoate transaminase, EC 2.6.1.62
   8-Amino-7-oxononanoate + S-Adenosyl-L-methionine <-> S-Adenosyl-4-methylthio-2-oxobutanoate + 7,8-Diaminononanoate  (cytosol)
   Genes: CCO93_RS05450
   MetaNetX MNXR700

3. dethiobiotin synthase, EC 6.3.3.3
   ATP + CO2 + 7,8-Diaminononanoate -> ADP + Dethiobiotin + 3 H+ + phosphate  (cytosol)
   Genes: CCO93_RS05445
   MetaNetX MNXR1455

4. Biotin synthase, EC 2.8.1.6
   S-Adenosyl-L-methionine + Dethiobiotin + Sulfur -> Biotin + 5-Deoxyadenosine + H+ + L-methionine  (cytosol)
   Genes: WP_002780005.1 or CCO93_RS08280
   MetaNetX MNXR81823

5. Biotin sulfoxide reductase, EC 1.-.-.-
   d-biotin d-sulfoxide + H+ + NADH -> Biotin + H2O + NAD+  (cytosol)
   Genes: CCO93_RS01625
   MetaNetX MNXR26767

6. Biotin sulfoxide reductase, EC 1.-.-.-
   d-biotin d-sulfoxide + H+ + NADPH -> Biotin + H2O + NADP+  (cytosol)
   Genes: CCO93_RS01625
   MetaNetX MNXR26768

7. biotin-carboxyl-carrier-protein:carbon-dioxide ligase (ADP-forming)
   Holocarboxylase (biotin covalent bound to Lys residue of apoC) + ATP + Bicarbonate -> ADP + Carboxybiotin-carboxyl-carrier protein + H+ + phosphate  (cytosol)
   Genes: unknown gene and CCO93_RS08910 and unknown gene and CCO93_RS08905

Subsystem: Biotin metabolism